One subsystem of SRR9205696.asm1 (Gibbons-Lab/2021_microbiome_course_data), a genome-scale metabolic model of an organism or community that the file does not name: 16 reactions and 15 genes.
The model file names no subsystems; reactions are grouped by the subsystem or pathway that their identifiers have in BiGG, VMH, KEGG or MetaCyc, so a group may be only a fragment of its pathway.

1. Alkaline phosphatase  Dihydroneopterin, EC 3.1.3.1
   2-Amino-4-hydroxy-6-(erythro-1,2,3-trihydroxypropyl)dihydropteridine triphosphate + 3 H2O → Dihydroneopterin + 2 H+ + 3 Phosphate  (cytosol)
   Genes: k141_10_44 or k141_33_4

2. Folate reductase, EC 1.5.1.3
   Folate + NADPH + H+ → 7,8-Dihydrofolate + NADP+  (cytosol)
   Genes: k141_35_133

3. Formimidoyltransferase cyclodeaminase reversible, EC 4.3.1.4
   5-Formiminotetrahydrofolate + 2 H+ → 5,10-Methenyltetrahydrofolate + Ammonium  (cytosol)
   Genes: k141_49_13

4. Methenyltetrahydrofolate cyclohydrolase, EC 1.5.1.15, 3.5.4.9
   H2O + 5,10-Methenyltetrahydrofolate ⇌ 10-Formyltetrahydrofolate + H+  (cytosol)
   Genes: k141_35_13

5. Methenyltetrahydrofolate cyclohydrolase, EC 1.5.1.15, 3.5.4.9
   H2O + 5,10-Methenyltetrahydrofolate → 10-Formyltetrahydrofolate + H+  (cytosol)
   Genes: k141_35_13

6. Methylenetetrahydrofolate dehydrogenase (NADP), EC 1.5.1.5
   5,10-Methylenetetrahydrofolate + NADP+ ⇌ 5,10-Methenyltetrahydrofolate + NADPH  (cytosol)
   Genes: k141_35_13

7. Tetrahydrofolate aminomethyltransferase, EC 2.1.2.10
   H2O + 5,10-Methenyltetrahydrofolate → 5-Formyltetrahydrofolate + H+  (cytosol)
   Genes: k141_49_58

8. Aminomethyltransferase, EC 2.1.2.10
   5-Formyltetrahydrofolate + H+ → H2O + 5,10-Methenyltetrahydrofolate  (cytosol)
   Genes: k141_35_208

9. 5-Formyltetrahydrofolate, EC 2.1.2.5
   5-Formyltetrahydrofolate + L-Glutamate → N-Formyl-L-glutamate + 5,6,7,8-Tetrahydrofolate  (cytosol)
   Genes: k141_49_13

10. Formate-tetrahydrofolate ligase, EC 6.3.4.3
   ATP + Formate + 5,6,7,8-Tetrahydrofolate → 10-Formyltetrahydrofolate + ADP + Phosphate  (cytosol)
   Genes: k141_35_13

11. Glycine Cleavage System, EC 1.4.4.2, 1.8.1.4, 2.1.2.10
   Glycine + NAD+ + 5,6,7,8-Tetrahydrofolate → CO2 + 5,10-Methylenetetrahydrofolate + NADH + Ammonium  (cytosol)
   Genes: k141_14_403 or (k141_14_342 and k141_35_208 and k141_58_171) or (k141_14_342 and k141_14_403 and k141_35_208 and k141_58_171)

12. Methylenetetrahydrofolate dehydrogenase  NAD, EC 1.5.1.15
   5,10-Methylenetetrahydrofolate + NAD+ → 5,10-Methenyltetrahydrofolate + NADH  (cytosol)
   Genes: k141_35_13

13. 5 10 methylenetetrahydrofolatereductase  NADPH, EC 1.5.1.20
   2 H+ + 5,10-Methylenetetrahydrofolate + NADPH → 5-Methyltetrahydrofolate + NADP+  (cytosol)
   Genes: k141_56_46 or k141_56_47

14. Glycolaldehyde dehydrogenase, EC 1.2.1.21
   Glycolaldehyde + H2O + NAD+ → Glycolate + 2 H+ + NADH  (cytosol)

15. 2-amino-4-hydroxy-6-hydroxymethyldihydropteridine diphosphokinase
   2 Amino 4 hydroxy 6 hydroxymethyl 7 8 dihydropteridine + ATP → 2 Amino 4 hydroxy 6 hydroxymethyl 7 8 dihydropteridine diphosphate + AMP + H+  (cytosol)
   Genes: k141_44_162 or k141_44_90

16. Dihydropteroate synthase, EC 2.5.1.15
   2 Amino 4 hydroxy 6 hydroxymethyl 7 8 dihydropteridine diphosphate + 4-Aminobenzoate → Dihydropteroate + Diphosphate  (cytosol)
   Genes: k141_63_64

Genes: k141_10_44, k141_33_4, k141_63_64, k141_35_133, k141_35_208, k141_49_13, k141_35_13, k141_14_403, k141_14_342, k141_58_171, k141_44_162, k141_44_90, k141_56_46, k141_56_47, k141_49_58

Subsystem: Folate Metabolism